One subsystem of 699186.6 (emmamglass/Bacterial_Pathogens_GENRE_Database), a genome-scale metabolic model of Enterococcus faecalis R712: 37 reactions.
The model file names no subsystems; reactions are grouped by the subsystem or pathway that their identifiers have in BiGG, VMH, KEGG or MetaCyc, so a group may be only a fragment of its pathway.

- H+ [extracellular] <-> NADH [cytosol] + H+ [cytosol]. Nadh Transport, Glyoxysome, no gene assigned.
- Phosphate [extracellular] <-> ATP [cytosol] + ADP [cytosol] + Phosphate [cytosol]. ADP:ATP exchange, no gene assigned.
- K+ [extracellular] + 2 H+ [extracellular] <-> K+ [cytosol] + 2 H+ [cytosol]. electrogenic potassium:proton antiport, no gene assigned.
- Ca2+ [extracellular] + Na+ [extracellular] <-> Ca2+ [cytosol] + Na+ [cytosol]. calcium / sodium antiporter, no gene assigned.
- 2 H+ [extracellular] + 2 L-Histidine [extracellular] <-> 2 H+ [cytosol] + 2 L-Histidine [cytosol]. Cotransport of L-histidine and H+, no gene assigned.
- TPP [extracellular] <-> TPP [cytosol]. Mitochondrial thiamine pyrophosphate carrier 1, no gene assigned.
- FADH2 [extracellular] <-> FADH2 [cytosol]. Intracellular_FADH2_transport, no gene assigned.
- 3 mql7 [extracellular] + H+ [extracellular] + Nitrite [extracellular] <-> 3 Menaquinone 7 [cytosol] + 2 H2O [cytosol] + NH3 [cytosol]. Nitrite Reductase (EC 1.7.2.2), no gene assigned.
- 2 Co3+ [extracellular] + mql7 [extracellular] <-> 2 H+ [cytosol] + 2 Co2+ [cytosol] + Menaquinone 7 [cytosol]. Co(III) Reductase: S. oneidensis, no gene assigned.
- Co2+ [extracellular] <-> Co2+ [cytosol]. cobalt (Co+2) transport via diffusion (extracellular to periplasm), no gene assigned.
- 3MOP [extracellular] <-> 3MOP [cytosol]. 3Mop Reversible Trasport, no gene assigned.
- O2 [extracellular] + 4 H+ [extracellular] + 4 Fe2+ [extracellular] <-> 2 H2O [cytosol] + 4 fe3 [cytosol]. Ferric Iron Updtake (Oxidizing), Plasma Membrane, no gene assigned.
- 2 H+ [extracellular] + Mg [extracellular] <-> 2 H+ [cytosol] + Mg [cytosol]. magnesium (Mg+2) transport in/out via proton antiport (periplasm), no gene assigned.
- Dethiobiotin [extracellular] <-> Dethiobiotin [cytosol]. Transport of dethiobiotin, mitochondrial, no gene assigned.
- Mn2+ [extracellular] + H+ [extracellular] <-> Mn2+ [cytosol] + H+ [cytosol]. manganese transport in via proton symport (EC 2.A.55.-.-), no gene assigned.
- O2 [extracellular] <-> O2 [cytosol]. Trans-Rxnavi-26568.Ce, no gene assigned.
- 3-Methyl-2-oxobutanoate [extracellular] <-> 3-Methyl-2-oxobutanoate [cytosol]. rxn11316, no gene assigned.
- 3 ADP [cytosol] + 3 Phosphate [extracellular] + 14 H+ [extracellular] <-> 3 H2O [cytosol] + 3 ATP [cytosol] + 11 H+ [cytosol]. Light_rxn_2, no gene assigned.
- 2 Cl- [extracellular] + H+ [extracellular] <-> H+ [cytosol] + 2 Cl- [cytosol]. Chloride/Proton Antiport, no gene assigned.
- L-Asparagine [extracellular] <-> L-Asparagine [cytosol]. Trans-Rxnbwi-115362.Ce.Maizeexp.Asn_Asn, no gene assigned.
- H+ [extracellular] + L-Valine [extracellular] <-> H+ [cytosol] + L-Valine [cytosol]. Trans-Rxnbwi-115637.Ce.Maizeexp.Val_Val, no gene assigned.
- L-Tyrosine [extracellular] + H+ [extracellular] <-> H+ [cytosol] + L-Tyrosine [cytosol]. Trans-Rxnbwi-115637.Ce.Maizeexp.Tyr_Tyr (EC 2.A.3.1.-), no gene assigned.
- 2 L-Serine [extracellular] + 2 H+ [extracellular] <-> 2 L-Serine [cytosol] + 2 H+ [cytosol]. Cotransport of L-serine and H+, no gene assigned.
- 2 H+ [extracellular] + 2 L-Cysteine [extracellular] <-> 2 H+ [cytosol] + 2 L-Cysteine [cytosol]. Cotransport of L-cysteine and H+, no gene assigned.
- L-Glutamate [extracellular] + L-Aspartate [extracellular] <-> L-Glutamate [cytosol] + L-Aspartate [cytosol]. aspartate-glutamate peroxisomal shuttle, no gene assigned.
- 2 L-Methionine [extracellular] + 2 H+ [extracellular] <-> 2 L-Methionine [cytosol] + 2 H+ [cytosol]. Cotransport of L-methionine and H+, no gene assigned.
- 2 L-Phenylalanine [extracellular] + 2 H+ [extracellular] <-> 2 L-Phenylalanine [cytosol] + 2 H+ [cytosol]. Cotransport of L-phenylalanine and H+, no gene assigned.
- 2 Glycine [extracellular] + 2 H+ [extracellular] <-> 2 Glycine [cytosol] + 2 H+ [cytosol]. Cotransport of L-glycine and H+, no gene assigned.
- 2 H+ [extracellular] + 2 L-Leucine [extracellular] <-> 2 H+ [cytosol] + 2 L-Leucine [cytosol]. Cotransport of L-leucine and H+, no gene assigned.
- L-Arginine [extracellular] + L-Glutamine [extracellular] <-> L-Arginine [cytosol] + L-Glutamine [cytosol]. sodium independent glutamine/arginine exchange, no gene assigned.
- D-Glucose [extracellular] + Phosphoenolpyruvate [cytosol] -> Pyruvate [cytosol] + D-glucose-6-phosphate [cytosol]. D-glucose transport via PEP:Pyr PTS (periplasm), no gene assigned.
- L-Proline [extracellular] <-> L-Proline [cytosol]. L-proline transport via diffusion (extracellular to periplasm), no gene assigned.
- 2 L-Alanine [extracellular] + 2 H+ [extracellular] <-> 2 L-Alanine [cytosol] + 2 H+ [cytosol]. Cotransport of L-alanine and H+, no gene assigned.
- H+ [extracellular] + L-Threonine [extracellular] <-> H+ [cytosol] + L-Threonine [cytosol]. Trans-Rxnbwi-115637.Ce.Maizeexp.Thr_Thr, no gene assigned.
- L-Tryptophan [extracellular] + H+ [extracellular] <-> L-Tryptophan [cytosol] + H+ [cytosol]. Trans-Rxnbwi-115637.Ce.Maizeexp.Trp_Trp (EC 2.A.3.1.-), no gene assigned.
- L-Lysine [extracellular] <-> L-Lysine [cytosol]. L-lysine transport via diffusion (extracellular to periplasm), no gene assigned.
- L-Isoleucine [extracellular] <-> L-Isoleucine [cytosol]. L-isoleucine transport via diffusion (extracellular to periplasm), no gene assigned.

Subsystem: Transport